Vitamin B6 metabolism in Escherichia coli P0305260 11
Subsystem of AGORA2 Escherichia coli P0305260 11, a genome-scale metabolic model of Escherichia coli P0305260 11, version 2.01. It holds 14 reactions and 16 genes.

1. Erythrose 4-phosphate dehydrogenase, EC 1.2.1.72
   D-Erythrose 4-phosphate + H2O + NAD+ ⇌ 4-Phospho-D-erythronate + 2 H+ + NADH  (cytosol)
   Genes: 1116085.3.1513.peg or 1116085.3.1883.peg

2. Erythronate 4-phosphate (4per) dehydrogenase, EC 1.1.1.290
   4-Phospho-D-erythronate + NAD+ ⇌ H+ + NADH + 2-Oxo-3-hydroxy-4-phosphobutanoate  (cytosol)
   Genes: 1116085.3.1127_4.peg or 1116085.3.2493_3.peg or 1116085.3.3133_4.peg

3. O-Phospho-4-hydroxy-L-threonine:2-oxoglutarate aminotransferase, EC 2.6.1.52
   L-glutamate + 2-Oxo-3-hydroxy-4-phosphobutanoate ⇌ 2-Oxoglutarate + O-Phospho-4-hydroxy-L-threonine  (cytosol)
   Genes: 1116085.3.999.peg

4. 4-Hydroxy-L-threonine synthase, EC 4.2.3.1
   H2O + O-Phospho-4-hydroxy-L-threonine → 4-Hydroxy-L-threonine + phosphate  (cytosol)
   Genes: ECP030526011_RS23710

5. NAD-dependent threonine 4-phosphate dehydrogenase, EC 1.1.1.262
   NAD+ + O-Phospho-4-hydroxy-L-threonine ⇌ 2-Amino-3-oxo-4-phosphonooxybutyrate + H+ + NADH  (cytosol)
   Genes: 1116085.3.39_6.peg

6. 4-hydroxythreonine-4-phosphate dehydrogenase, EC 1.1.1.262
   2-Amino-3-oxo-4-phosphonooxybutyrate + H+ → 3-Amino-2-oxopropyl phosphate + CO2  (cytosol)

7. pyridoxine 5-phosphate synthase, EC 2.6.99.2
   3-Amino-2-oxopropyl phosphate + 1-deoxy-D-xylulose 5-phosphate → 2 H2O + H+ + Pyridoxine 5-phosphate + phosphate  (cytosol)
   Genes: 1116085.3.2746.peg

8. Pyridoxine 5-Phosphate Oxidase, EC 1.4.3.5
   O2 + Pyridoxine 5-phosphate → Hydrogen peroxide + Pyridoxal 5-phosphate  (cytosol)
   Genes: 1116085.3.1735.peg

9. Pyridoxal 5-Phosphate Phosphatase, EC 3.1.3.74
   H2O + Pyridoxal 5-phosphate → phosphate + Pyridoxal  (cytosol)
   Genes: 1116085.3.838_16.peg

10. Pyridoxal Kinase, EC 2.7.1.35
   ATP + Pyridoxal → ADP + H+ + Pyridoxal 5-phosphate  (cytosol)
   Genes: 1116085.3.1733_11.peg or 1116085.3.2589_11.peg

11. pyridoxine 5-phosphate oxidase (anaerboic, EC 1.4.3.5
   NAD+ + Pyridoxine 5-phosphate → H+ + NADH + Pyridoxal 5-phosphate  (cytosol)

12. Pyridoxamine Kinase, EC 2.7.1.35
   ATP + Pyridoxamine → ADP + H+ + Pyridoxamine 5-phosphate  (cytosol)
   Genes: ECP030526011_RS13160 or ECP030526011_RS08895

13. Pyridoxamine 5-Phosphate Oxidase, EC 1.4.3.5
   H2O + O2 + Pyridoxamine 5-phosphate → Hydrogen peroxide + Ammonium + Pyridoxal 5-phosphate  (cytosol)
   Genes: ECP030526011_RS08905

14. Pyridoxine Kinase, EC 2.7.1.35
   ATP + Pyridoxine → ADP + H+ + Pyridoxine 5-phosphate  (cytosol)
   Genes: ECP030526011_RS13160 or ECP030526011_RS08895

Genes: ECP030526011_RS23710, 1116085.3.1513.peg, 1116085.3.1883.peg, 1116085.3.999.peg, 1116085.3.1735.peg, 1116085.3.2746.peg, 1116085.3.1127_4.peg, 1116085.3.2493_3.peg, 1116085.3.3133_4.peg, 1116085.3.39_6.peg, ECP030526011_RS08905, ECP030526011_RS13160, ECP030526011_RS08895, 1116085.3.1733_11.peg, 1116085.3.2589_11.peg, 1116085.3.838_16.peg